Lactobacillus curvatus strain FLEC03 (Tjmoutinho/Lactobacillus): Pyrimidine metabolism
Organism: Latilactobacillus curvatus
36 reactions and 34 genes.
The model file names no subsystems; reactions are grouped by the subsystem or pathway that their identifiers have in BiGG, VMH, KEGG or MetaCyc, so a group may be only a fragment of its pathway.

1. ATP:CMP phosphotransferase, EC 2.7.4.14, 2.7.4.25
   ATP + CMP + H+ <-> ADP + CDP  (cytosol)
   Genes: 28038__SBML_DOT*SBML_DOT__peg_._921

2. 2'-Deoxycytidine diphosphate:oxidized-thioredoxin 2'-oxidoreductase, EC 1.17.4.1
   CDP + trdrd -> H2O + dCDP + trdox  (cytosol)
   Genes: 28038__SBML_DOT*SBML_DOT__peg_._1039 and 28038__SBML_DOT*SBML_DOT__peg_._1040 and 28038__SBML_DOT*SBML_DOT__peg_._26

3. ATP:dCMP phosphotransferase, EC 2.7.4.14, 2.7.4.25
   ATP + H+ + dCMP <-> ADP + dCDP  (cytosol)
   Genes: 28038__SBML_DOT*SBML_DOT__peg_._921

4. NADPH:oxidized-thioredoxin oxidoreductase, EC 1.6.4.5, 1.8.1.9
   NADPH + H+ + trdox <-> NADP + trdrd  (cytosol)
   Genes: 28038__SBML_DOT*SBML_DOT__peg_._466 or 28038__SBML_DOT*SBML_DOT__peg_._481

5. 2'-Deoxyuridine 5'-triphosphate:oxydized-thioredoxin 2'-oxidoreductase, EC 1.17.4.2
   CTP + trdrd -> H2O + dCTP + trdox  (cytosol)
   Genes: 28038__SBML_DOT*SBML_DOT__peg_._1481

6. 2'-Deoxyuridine 5'-triphosphate:oxydized-thioredoxin 2'-oxidoreductase, EC 1.17.4.2
   UTP + trdrd -> H2O + dUTP + trdox  (cytosol)
   Genes: 28038__SBML_DOT*SBML_DOT__peg_._1481

7. dUTP nucleotidohydrolase, EC 3.6.1.19, 3.6.1.23
   H2O + dUTP -> PPi + 2 H+ + dUMP  (cytosol)
   Genes: 28038__SBML_DOT*SBML_DOT__peg_._323 or 28038__SBML_DOT*SBML_DOT__peg_._1460

8. ATP:deoxyuridine 5'-phosphotransferase, EC 2.7.1.21
   ATP + Deoxyuridine <-> ADP + H+ + dUMP  (cytosol)
   Genes: 28038__SBML_DOT*SBML_DOT__peg_._1092

9. ATP:dUMP phosphotransferase, EC 2.7.4.4, 2.7.4.9
   ATP + H+ + dUMP <-> ADP + dUDP  (cytosol)
   Genes: 28038__SBML_DOT*SBML_DOT__peg_._642

10. 5,10-Methylenetetrahydrofolate:dUMP C-methyltransferase, EC 2.1.1.45
   5-10-Methylenetetrahydrofolate + dUMP -> dTMP + Dihydrofolate  (cytosol)
   Genes: 28038__SBML_DOT*SBML_DOT__peg_._909

11. ATP:thymidine 5'-phosphotransferase, EC 2.7.1.21
   ATP + Thymidine <-> ADP + H+ + dTMP  (cytosol)
   Genes: 28038__SBML_DOT*SBML_DOT__peg_._1092

12. ATP:dTMP phosphotransferase, EC 2.7.4.12, 2.7.4.13, 2.7.4.9
   ATP + H+ + dTMP <-> ADP + dTDP  (cytosol)
   Genes: 28038__SBML_DOT*SBML_DOT__peg_._1683

13. 2'-Deoxyuridine 5'-diphosphate:oxidized-thioredoxin 2'-oxidoreductase, EC 1.17.4.1
   UDP + trdrd -> H2O + dUDP + trdox  (cytosol)
   Genes: 28038__SBML_DOT*SBML_DOT__peg_._1039 and 28038__SBML_DOT*SBML_DOT__peg_._1040 and 28038__SBML_DOT*SBML_DOT__peg_._26

14. Cytosine aminohydrolase, EC 3.5.4.1
   H2O + H+ + Cytosine -> NH3 + Uracil  (cytosol)
   Genes: 28038__SBML_DOT*SBML_DOT__peg_._1186 or 28038__SBML_DOT*SBML_DOT__peg_._1187

15. uracil hydro-lyase (adding D-ribose 5-phosphate;pseudouridine-5'-phosphate-forming), EC 3.2.-.-, 4.2.1.70
   Uracil + ribose-5-phosphate -> H2O + Pseudouridine 5'-phosphate  (cytosol)
   Genes: (28038__SBML_DOT*SBML_DOT__peg_._1048 or 28038__SBML_DOT*SBML_DOT__peg_._1290 or 28038__SBML_DOT*SBML_DOT__peg_._573) and 28038__SBML_DOT*SBML_DOT__peg_._1448 and 28038__SBML_DOT*SBML_DOT__peg_._927

16. UMP:diphosphate phospho-alpha-D-ribosyltransferase, EC 2.4.2.9
   Uracil + PRPP -> PPi + H+ + UMP  (cytosol)
   Genes: 28038__SBML_DOT*SBML_DOT__peg_._1049 and 28038__SBML_DOT*SBML_DOT__peg_._1087

17. GTP:uridine 5'-phosphotransferase, EC 2.7.1.48
   GTP + Uridine <-> GDP + H+ + UMP  (cytosol)
   Genes: 28038__SBML_DOT*SBML_DOT__peg_._1343

18. ATP:UMP phosphotransferase, EC 2.7.4.14, 2.7.4.22, 2.7.4.4
   ATP + H+ + UMP <-> ADP + UDP  (cytosol)
   Genes: 28038__SBML_DOT*SBML_DOT__peg_._1767 or 28038__SBML_DOT*SBML_DOT__peg_._642

19. ATP:uridine 5'-phosphotransferase, EC 2.7.1.48
   ATP + Uridine <-> ADP + H+ + UMP  (cytosol)
   Genes: 28038__SBML_DOT*SBML_DOT__peg_._1343

20. ITP:uridine 5'-phosphotransferase, EC 2.7.1.48
   ITP + Uridine <-> H+ + IDP + UMP  (cytosol)
   Genes: 28038__SBML_DOT*SBML_DOT__peg_._1343

21. ITP:cytidine 5'-phosphotransferase, EC 2.7.1.48
   ITP + Cytidine <-> CMP + H+ + IDP  (cytosol)
   Genes: 28038__SBML_DOT*SBML_DOT__peg_._921

22. dCMP aminohydrolase, EC 3.5.4.12
   H2O + H+ + dCMP -> NH3 + dUMP  (cytosol)
   Genes: 28038__SBML_DOT*SBML_DOT__peg_._973

23. (S)-Dihydroorotate amidohydrolase, EC 3.5.2.3
   H2O + S-Dihydroorotate <-> H+ + N-Carbamoyl-L-aspartate  (cytosol)
   Genes: 28038__SBML_DOT*SBML_DOT__peg_._1052

24. GTP:cytidine 5'-phosphotransferase, EC 2.7.1.-, 2.7.1.48
   GTP + Cytidine <-> GDP + CMP + H+  (cytosol)
   Genes: 28038__SBML_DOT*SBML_DOT__peg_._1343

25. UTP:L-glutamine amido-ligase (ADP-forming), EC 6.3.4.2
   H2O + ATP + L-Glutamine + UTP -> ADP + Phosphate + L-Glutamate + CTP + 2 H+  (cytosol)
   Genes: 28038__SBML_DOT*SBML_DOT__peg_._1628

26. UTP:ammonia ligase(ADP-forming), EC 6.3.4.2
   ATP + NH3 + UTP <-> ADP + Phosphate + CTP + 2 H+  (cytosol)
   Genes: 28038__SBML_DOT*SBML_DOT__peg_._1628

27. 5-Methylcytosine aminohydrolase, EC 3.5.4.1
   H2O + H+ + 5-Methylcytosine -> NH3 + Thymine  (cytosol)
   Genes: 28038__SBML_DOT*SBML_DOT__peg_._1186 or 28038__SBML_DOT*SBML_DOT__peg_._1187

28. hydrogen-carbonate:L-glutamine amido-ligase (ADP-forming, carbamate-phosphorylating), EC 6.3.5.5
   H2O + 2 ATP + L-Glutamine + H2CO3 -> 2 ADP + Phosphate + L-Glutamate + 2 H+ + Carbamoylphosphate  (cytosol)
   Genes: 28038__SBML_DOT*SBML_DOT__peg_._1053 and 28038__SBML_DOT*SBML_DOT__peg_._1054

29. Carbamoyl-phosphate:L-aspartate carbamoyltransferase, EC 2.1.3.2
   L-Aspartate + Carbamoylphosphate -> Phosphate + H+ + N-Carbamoyl-L-aspartate  (cytosol)
   Genes: 28038__SBML_DOT*SBML_DOT__peg_._1051

30. ATP:cytidine 5'-phosphotransferase, EC 2.7.1.-, 2.7.1.213, 2.7.1.48
   ATP + Cytidine <-> ADP + CMP + H+  (cytosol)
   Genes: 28038__SBML_DOT*SBML_DOT__peg_._1343

31. UTP:cytidine 5'-phosphotransferase, EC 2.7.1.48
   UTP + Cytidine <-> UDP + CMP + H+  (cytosol)
   Genes: 28038__SBML_DOT*SBML_DOT__peg_._1343

32. Deoxycytidine aminohydrolase, EC 3.5.4.14, 3.5.4.5
   H2O + H+ + Deoxycytidine -> NH3 + Deoxyuridine  (cytosol)
   Genes: 28038__SBML_DOT*SBML_DOT__peg_._633

33. (S)-dihydroorotate:fumarate oxidoreductase, EC 1.3.3.1, 1.3.98.1
   O2 + S-Dihydroorotate -> H2O2 + Orotate  (cytosol)
   Genes: 28038__SBML_DOT*SBML_DOT__peg_._496

34. Orotidine-5'-phosphate:diphosphate phospho-alpha-D-ribosyl-transferase, EC 2.4.2.10
   PRPP + Orotate -> PPi + H+ + Orotidylic acid  (cytosol)
   Genes: 28038__SBML_DOT*SBML_DOT__peg_._1058

35. orotidine-5'-phosphate carboxy-lyase (UMP-forming), EC 4.1.1.23
   H+ + Orotidylic acid -> CO2 + UMP  (cytosol)
   Genes: 28038__SBML_DOT*SBML_DOT__peg_._1057

36. Cytidine aminohydrolase, EC 3.5.4.5
   H2O + H+ + Cytidine -> NH3 + Uridine  (cytosol)
   Genes: 28038__SBML_DOT*SBML_DOT__peg_._633